Pathway: Flagellar assembly - Streptococcus pneumoniae Taiwan19F-14 (serotype 19F)
KEGG pathway snt02040
Organism: Streptococcus pneumoniae Taiwan19F-14 (serotype 19F) (Prokaryotes > Bacteria > Bacilli > Streptococcus)
Genes are placed on KEGG's reference pathway by orthology. The organism may not use every step.
Class: Cellular Processes > Cell motility

Genes:
SPT_0195: ABC transporter substrate-binding protein - amino acid transport [K02424]
SPT_1116: RNA polymerase sigma factor RpoD (Sigma-A) (Sigma-43) [K03086]
